119602.564 (emmamglass/PATHGENN): Glycine, serine and threonine metabolism
Organism: Streptococcus dysgalactiae subsp. equisimilis
13 reactions and 17 genes.
The model file names no subsystems; reactions are grouped by the subsystem or pathway that their identifiers have in BiGG, VMH, KEGG or MetaCyc, so a group may be only a fragment of its pathway.
Gene identifiers with a prefix, such as sdq:SDSE167_0762, appear to be sequence matches in KEGG and can belong to other species.

reaction | equation | compartment | EC | gene rule | PMID
rxn30983_c: L-O-Phosphoserine phosphohydrolase | phosphoserine + H2O → L-Serine + Phosphate | cytosol | 3.1.3.3 | sdq:SDSE167_0762 or pmg:P9301_05411 or obj:EIO64_02585 | -
rxn32961_c: L-Serine Ammonia-Lyase | L-Serine → NH3 + Pyruvate | cytosol | 4.2.1.13, 4.3.1.17, 4.3.1.19 | sds:SDEG_2153 or sdg:SDE12394_10905 | -
rxn38130_c: 5,10-Methylenetetrahydrofolate:glycine hydroxymethyltransferase | L-Serine + Tetrahydrofolate ⇌ H2O + Glycine + 5-10-Methylenetetrahydrofolate | cytosol | 2.1.2.1 | sds:SDEG_0904 | -
rxn27933_c: Homoserine Dehydrogenase | L-Homoserine + NAD ⇌ L-Aspartate4-semialdehyde + NADH + H+ | cytosol | 1.1.1.3 | sdq:SDSE167_0954 | -
rxn27932_c: Homoserine Dehydrogenase | NADP + L-Homoserine ⇌ NADPH + H+ + L-Aspartate4-semialdehyde | cytosol | 1.1.1.3 | sdq:SDSE167_0954 | -
rxn04786_c: L-2,4-diaminobutyrate:2-oxoglutarate 4-aminotransferase | L-Glutamate + L-Aspartate4-semialdehyde ⇌ L-2,4-Diaminobutyrate + 2-Oxoglutarate | cytosol | 2.6.1.-, 2.6.1.76 | bps:BPSS1635 | -
rxn20630_c: 3Php Transaminase | 2-Oxoglutarate + phosphoserine ⇌ 3-Phosphonooxypyruvate + L-Glutamate | cytosol | 2.6.1.52 | sdg:SDE12394_02200 | -
rxn33374_c: Aspartate-Semialdehyde Dehydrogenase | NADPH + H+ + 4-Phospho-L-aspartate ⇌ NADP + Phosphate + L-Aspartate4-semialdehyde | cytosol | 1.2.1.11 | sdc:SDSE_1057 or kci:CKCE_0405 | -
rxn16641_c: R09800 | Ectoine + H2O ⇌ (2S)-2-acetamido-4-aminobutanoate | cytosol | 3.5.4.44 | ocn:CUC15_04445 or aqt:FN924_17770 | -
rxn27724_c: Aspartate Kinase | ATP + L-Aspartate ⇌ 4-Phospho-L-aspartate + ADP | cytosol | 2.7.2.4 | sdc:SDSE_0330 | -
rxn38153_c: ATP:L-homoserine O-phosphotransferase | ATP + L-Homoserine → O-Phospho-L-homoserine + ADP + H+ | cytosol | 2.7.1.39 | sds:SDEG_0859 | -
rxn31088_c: O-Phospho-L-homoserine phospho-lyase (adding water) | H2O + O-Phospho-L-homoserine → L-Threonine + Phosphate | cytosol | 4.2.3.1, 4.2.99.2 | sdq:SDSE167_0069 | -
rxn30386_c: dihydrolipoylprotein:NAD+ oxidoreductase | Dihydrolipolprotein + NAD ⇌ Lipoylprotein + NADH + H+ | cytosol | 1.8.1.4 | sds:SDEG_1246 | -

Genes: sdq:SDSE167_0762, pmg:P9301_05411, obj:EIO64_02585, sdq:SDSE167_0954, bps:BPSS1635, ocn:CUC15_04445, aqt:FN924_17770, sdc:SDSE_0330, sds:SDEG_0859, sdq:SDSE167_0069, sds:SDEG_2153, sdg:SDE12394_10905, sdg:SDE12394_02200, sdc:SDSE_1057, kci:CKCE_0405, sds:SDEG_1246, sds:SDEG_0904